Lipoic acid metabolism - Actinomyces sp. oral taxon 414
KEGG pathway acq00785
Organism: Actinomyces sp. oral taxon 414 (Prokaryotes > Bacteria > Actinomycetota > Actinomyces)
Genes are placed on KEGG's reference pathway by orthology. The organism may not use every step.
Class: Metabolism > Metabolism of cofactors and vitamins

## Pyruvate oxidation, pyruvate => acetyl-CoA (module M00307, complete in this genome)
Step 1: Pyruvate + Thiamin diphosphate => 2-(alpha-Hydroxyethyl)thiamine diphosphate. Pyruvate + Thiamin diphosphate <=> 2-(alpha-Hydroxyethyl)thiamine diphosphate + CO2 (R00014, EC 1.2.4.1). Catalysed by pyruvate dehydrogenase E1 component: AM609_07500.
Step 2: 2-(alpha-Hydroxyethyl)thiamine diphosphate + Enzyme N6-(lipoyl)lysine <=> [Dihydrolipoyllysine-residue acetyltransferase] S-acetyldihydrolipoyllysine + Thiamin diphosphate (R03270, EC 1.2.4.1). Catalysed by pyruvate dehydrogenase E1 component: AM609_07500.
Step 3: [Dihydrolipoyllysine-residue acetyltransferase] S-acetyldihydrolipoyllysine => Acetyl-CoA + Enzyme N6-(dihydrolipoyl)lysine. Acetyl-CoA + Enzyme N6-(dihydrolipoyl)lysine <=> CoA + [Dihydrolipoyllysine-residue acetyltransferase] S-acetyldihydrolipoyllysine (R02569, EC 2.3.1.12). Catalysed by pyruvate dehydrogenase E2 component (dihydrolipoyllysine-residue acetyltransferase): AM609_07305.
- Alternative to steps 1-3: Pyruvate => Acetyl-CoA. Pyruvate + CoA + NAD+ <=> Acetyl-CoA + CO2 + NADH + H+ (R00209, EC 1.2.1.104). Catalysed by pyruvate dehydrogenase E1 component: AM609_07500; dihydrolipoyl dehydrogenase: AM609_07300; pyruvate dehydrogenase E2 component (dihydrolipoyllysine-residue acetyltransferase): AM609_07305.
Step 4: Enzyme N6-(dihydrolipoyl)lysine <=> Enzyme N6-(lipoyl)lysine. Enzyme N6-(dihydrolipoyl)lysine + NAD+ <=> Enzyme N6-(lipoyl)lysine + NADH + H+ (R07618, EC 1.8.1.4). Catalysed by dihydrolipoyl dehydrogenase: AM609_07300.

## Lipoic acid biosynthesis, plants and bacteria, octanoyl-ACP => dihydrolipoyl-E2/H (module M00881, complete in this genome)
Step 1: Octanoyl-[acp] => [Lipoyl-carrier protein E2]-N6-octanoyl-L-lysine. Octanoyl-[acp] + Lipoyl-carrier protein E2 <=> [Lipoyl-carrier protein E2]-N6-octanoyl-L-lysine + Acyl-carrier protein (R12427, EC 2.3.1.181). Catalysed by lipoyl(octanoyl) transferase: AM609_07330.
Step 2: [Lipoyl-carrier protein E2]-N6-octanoyl-L-lysine => Enzyme N6-(dihydrolipoyl)lysine. [Lipoyl-carrier protein E2]-N6-octanoyl-L-lysine + [Fe-S] cluster scaffold protein carrying a [4Fe-4S]2+ cluster + 2 S-Adenosyl-L-methionine + 2 Reduced [2Fe-2S] ferredoxin + 8 H+ <=> Enzyme N6-(dihydrolipoyl)lysine + [Fe-S] cluster scaffold protein + 2 Hydrogen sulfide + 4 Fe2+ + 2 L-Methionine + 2 5'-Deoxyadenosine + 2 Oxidized [2Fe-2S] ferredoxin (R12423, EC 2.8.1.8). Catalysed by lipoyl synthase: AM609_07335.
Step 3: From the substrate of step 1: Octanoyl-[acp] => [Glycine cleavage system H]-N6-octanoyl-L-lysine. Octanoyl-[acp] + Glycine cleavage system H <=> [Glycine cleavage system H]-N6-octanoyl-L-lysine + Acyl-carrier protein (R12428, EC 2.3.1.181). Catalysed by lipoyl(octanoyl) transferase: AM609_07330.
Step 4: [Glycine cleavage system H]-N6-octanoyl-L-lysine => Dihydrolipoylprotein. [Glycine cleavage system H]-N6-octanoyl-L-lysine + [Fe-S] cluster scaffold protein carrying a [4Fe-4S]2+ cluster + 2 S-Adenosyl-L-methionine + 2 Reduced [2Fe-2S] ferredoxin + 8 H+ <=> Dihydrolipoylprotein + [Fe-S] cluster scaffold protein + 2 Hydrogen sulfide + 4 Fe2+ + 2 L-Methionine + 2 5'-Deoxyadenosine + 2 Oxidized [2Fe-2S] ferredoxin (R12424, EC 2.8.1.8). Catalysed by lipoyl synthase: AM609_07335.

## Glycine cleavage system (module M00621, complete in this genome)
Step 1: Glycine + Lipoylprotein <=> [Protein]-S8-aminomethyldihydrolipoyllysine + CO2 (R03425, EC 1.4.4.2). Catalysed by glycine cleavage system P protein (glycine dehydrogenase): AM609_04390.
Step 2: [Protein]-S8-aminomethyldihydrolipoyllysine + Tetrahydrofolate <=> Dihydrolipoylprotein + 5,10-Methylenetetrahydrofolate + Ammonia (R04125, EC 2.1.2.10). Catalysed by glycine cleavage system T protein (aminomethyltransferase): AM609_04385.
Step 3: Dihydrolipoylprotein <=> Lipoylprotein. Dihydrolipoylprotein + NAD+ <=> Lipoylprotein + NADH + H+ (R03815, EC 1.8.1.4). Catalysed by dihydrolipoyl dehydrogenase: AM609_07300.
Step 4: From the substrate of step 2: Glycine + Tetrahydrofolate => Ammonia + 5,10-Methylenetetrahydrofolate. Glycine + Tetrahydrofolate + NAD+ <=> 5,10-Methylenetetrahydrofolate + Ammonia + CO2 + NADH + H+ (R01221, EC 1.4.1.27). Catalysed by glycine cleavage system P protein (glycine dehydrogenase): AM609_04390; dihydrolipoyl dehydrogenase: AM609_07300; glycine cleavage system T protein (aminomethyltransferase): AM609_04385; glycine cleavage system H protein: AM609_04380.

## Further reactions
- 2-Oxoglutarate + Thiamin diphosphate => 3-Carboxy-1-hydroxypropyl-ThPP. 2-Oxoglutarate + Thiamin diphosphate <=> 3-Carboxy-1-hydroxypropyl-ThPP + CO2 (R00621, EC 1.2.4.2). Catalysed by multifunctional 2-oxoglutarate metabolism enzyme: kgd (AM609_09600).
- 3-Carboxy-1-hydroxypropyl-ThPP + Enzyme N6-(lipoyl)lysine <=> [Dihydrolipoyllysine-residue succinyltransferase] S-succinyldihydrolipoyllysine + Thiamin diphosphate (R03316, EC 1.2.4.2). Catalysed by multifunctional 2-oxoglutarate metabolism enzyme: kgd.
- [Dihydrolipoyllysine-residue succinyltransferase] S-succinyldihydrolipoyllysine => Succinyl-CoA + Enzyme N6-(dihydrolipoyl)lysine. Succinyl-CoA + Enzyme N6-(dihydrolipoyl)lysine <=> CoA + [Dihydrolipoyllysine-residue succinyltransferase] S-succinyldihydrolipoyllysine (R02570, EC 2.3.1.61). Catalysed by multifunctional 2-oxoglutarate metabolism enzyme: kgd.

## Modules complete in this genome
- Glycine cleavage system (M00621)
- Pyruvate oxidation, pyruvate => acetyl-CoA (M00307)
- Lipoic acid biosynthesis, plants and bacteria, octanoyl-ACP => dihydrolipoyl-E2/H (M00881)
